342617.7 (emmamglass/PATHGENN): Arginine and proline metabolism
Organism: Streptococcus agalactiae CJB111
16 reactions and 23 genes.
The model file names no subsystems; reactions are grouped by the subsystem or pathway that their identifiers have in BiGG, VMH, KEGG or MetaCyc, so a group may be only a fragment of its pathway.
Identifiers like lagg:B0E33_10030 are KEGG genes, often of other species, which seem to stand in for this genome's matching genes.

- 4-Guanidinobutanamide + H2O → 4-Guanidinobutanoate + NH3 in the cytosol. 4-Guanidinobutanamide amidohydrolase (EC 3.5.1.4), encoded by lagg:B0E33_10030 or sagm:BSA_15530 or sag:SAG1611.
- Putrescine + Acetyl-CoA → N-Acetylputrescine + CoA + H+ in the cytosol. Acetyl-Coa:Putrescine N-Acetyltransferase (EC 2.3.1.57), encoded by halj:G9465_20700 or vsc:VSVS12_03417 or tje:TJEJU_1816 or fpe:Ferpe_0689 or fmg:HYN48_00045 or pms:KNP414_04298.
- trans-4-Hydroxy-L-proline + NAD ⇌ 3-Hydroxy-L-1-pyrroline-5-carboxylate + NADH + 2 H+ in the cytosol. HPROa (EC 1.5.1.2), encoded by fpla:A4U99_07255 or sag:SAG0173.
- NADP + trans-4-Hydroxy-L-proline ⇌ NADPH + 2 H+ + 3-Hydroxy-L-1-pyrroline-5-carboxylate in the cytosol. L-hydroxyproline dehydrogenase (NADP) (EC 1.5.1.2), encoded by fpla:A4U99_07255 or sag:SAG0173.
- gamma-Glutamyl-GABA + H2O ⇌ GABA + L-Glutamate in the cytosol. 4-(Glutamylamino)butanoate amidohydrolase (EC 3.5.1.94), encoded by kpv:KPNIH29_09480.
- ATP + L-Glutamate ⇌ L-Glutamyl 5-phosphate + ADP in the cytosol. ATP-L-glutamate 5-phosphotransferase (EC 2.7.2.11), encoded by sag:SAG0283.
- NADPH + H+ + L-Glutamyl 5-phosphate → L-Glutamate5-semialdehyde + NADP + Phosphate in the cytosol. Glutamate-5-Semialdehyde Dehydrogenase, Glyoxysome (EC 1.2.1.41), encoded by sag:SAG0284.
- Acetyl-CoA + L-Glutamate → N-Acetyl-L-glutamate + CoA + H+ in the cytosol. Amino-Acid N-Acetyltransferase (EC 2.3.1.1), encoded by aoi:AORI_2263.
- Ornithine + Carbamoylphosphate → Citrulline + Phosphate + H+ in the cytosol. Carbamoyl-phosphate:L-ornithine carbamoyltransferase (EC 2.1.3.3), encoded by csci:HDCHBGLK_00892 or sak:SAK_2065 or sak:SAK_2123.
- L-Arginine + H2O → NH3 + Citrulline in the cytosol. ARGININE-DEIMINASE-RXN (EC 3.5.3.6), encoded by sagm:BSA_21750.
- Creatinine + H2O ⇌ Creatine in the cytosol. Creatinine amidohydrolase (EC 3.5.2.10), encoded by crs:FQB35_12790.
- Allophanate + H2O + 3 H+ → 2 CO2 + 2 NH3 in the cytosol. Urea-1-carboxylate amidohydrolase (EC 3.5.1.54), encoded by ndp:E2C04_14660.
- Ornithine → L-Proline + NH3 in the cytosol. L-Ornithine Ammonia-Lyase (Cyclizing; L-Proline-Forming) (EC 4.3.1.12), encoded by car:cauri_1343.
- L-Proline + NADP ⇌ 1-Pyrroline-5-carboxylate + NADPH + 2 H+ in the cytosol. 1-pyrroline-5-carboxylate reductase (EC 1.5.1.2), encoded by fpla:A4U99_07255 or sag:SAG0173.
- NAD + L-Proline ⇌ NADH + 2 H+ + 1-Pyrroline-5-carboxylate in the cytosol. 1-pyrroline-5-carboxylate reductase (EC 1.5.1.2), encoded by fpla:A4U99_07255 or sag:SAG0173.
- L-Proline → D-Proline in the cytosol. Proline Racemase (EC 5.1.1.4), encoded by hdi:HDIA_0807.